One subsystem of Path2Models BMID000000142496, a genome-scale metabolic model of Tistrella mobilis (strain KA081020-065): 37 reactions and 69 genes.
The model assigns no subsystems; reactions are grouped by the KEGG pathway of their KEGG reaction, so a group may be only a fragment of its pathway. Arrows are two-way because the pipeline did not curate directions.

- CoA + acetoacetyl-CoA(4-) ⇌ 2 acetyl-CoA(4-) in the intracellular. Acetyl-CoA:acetyl-CoA C-acetyltransferase (EC 2.3.1.16, 2.3.1.9), encoded by TMO_0154 or TMO_2084 or TMO_2578 or TMO_a0517 or TMO_b0560 or TMO_c0429.
- dihydrolipoylprotein + acetyl-CoA(4-) ⇌ CoA + [Dihydrolipoyllysine-residue acetyltransferase] S-acetyldihydrolipoyllysine in the intracellular. acetyl-CoA:enzyme N6-(dihydrolipoyl)lysine S-acetyltransferase (EC 2.3.1.12), encoded by TMO_1715 or TMO_c0853 or TMO_0554 or TMO_0555 or TMO_1716 or TMO_1717 or TMO_3004 or TMO_b0193 or TMO_b0341 or TMO_c0851 or TMO_c0852 or TMO_c0892.
- H(+) + [Dihydrolipoyllysine-residue acetyltransferase] S-acetyldihydrolipoyllysine + Thiamine diphosphate ⇌ 2-Hydroxyethyl-ThPP + Enzyme N6-(lipoyl)lysine in the intracellular. R03270 (EC 1.2.4.1), encoded by TMO_0554 or TMO_0555 or TMO_1716 or TMO_1717 or TMO_b0341 or TMO_c0851 or TMO_c0852 or TMO_c0892 or TMO_1715 or TMO_3004 or TMO_b0193 or TMO_c0853.
- H(+) + H(+) + pyruvate + Thiamine diphosphate ⇌ CO(2) + 2-Hydroxyethyl-ThPP in the intracellular. pyruvate:thiamin diphosphate acetaldehydetransferase (decarboxylating) (EC 1.2.4.1, 2.2.1.6, 4.1.1.1), encoded by TMO_0554 or TMO_0555 or TMO_1716 or TMO_1717 or TMO_b0341 or TMO_c0851 or TMO_c0852 or TMO_c0892 or TMO_0559 or TMO_0603 or TMO_b0061 or TMO_b0301 or TMO_c0314 or TMO_d0067 or TMO_d0068 or TMO_1715 or TMO_3004 or TMO_b0193 or TMO_c0853.
- H(+) + oxaloacetate + phosphate ⇌ CO(2) + H2O + phosphoenolpyruvate in the intracellular. phosphate:oxaloacetate carboxy-lyase (adding phosphate;phosphoenolpyruvate-forming) (EC 4.1.1.31), encoded by TMO_0414.
- CO(2) + pyruvate + NADPH ⇌ NADP(+) + (S)-malate in the intracellular. (S)-Malate:NADP+ oxidoreductase(oxaloacetate-decarboxylating) (EC 1.1.1.38, 1.1.1.39, 1.1.1.40, 4.1.1.3), encoded by TMO_2592 or TMO_3502.
- H2O + fumarate(2-) ⇌ (S)-malate in the intracellular. (S)-malate hydro-lyase (fumarate-forming) (EC 4.2.1.2), encoded by TMO_0081.
- H(+) + NADH(2-) + oxaloacetate ⇌ NAD(+) + (S)-malate in the intracellular. (S)-malate:NAD+ oxidoreductase (EC 1.1.1.299, 1.1.1.37, 1.1.1.38), encoded by TMO_3009.
- NAD(+) + (S)-malate ⇌ NADH(2-) + CO(2) + pyruvate in the intracellular. (S)-malate:NAD+ oxidoreductase (decarboxylating) (EC 1.1.1.38, 1.1.1.39, 1.1.1.40, 4.1.1.3), encoded by TMO_2592 or TMO_3502.
- H2O + pyruvate + Ubiquinone ⇌ CO(2) + acetate + Ubiquinol in the intracellular. pyruvate:ubiquinone oxidoreductase (EC 1.2.5.1), encoded by TMO_b0156.
- acetyl phosphate(2-) + ADP ⇌ acetate + ATP in the intracellular. ATP:acetate phosphotransferase (EC 2.7.2.1, 2.7.2.15), encoded by TMO_2568.
- H(+) + acetate + ATP ⇌ diphosphate(3-) + acetyl AMP in the intracellular. ATP:acetate adenylyltransferase (EC 6.2.1.1), encoded by TMO_0095 or TMO_0622 or TMO_0846 or TMO_1574 or TMO_a0524.
- H(+) + AMP + acetyl-CoA(4-) ⇌ CoA + acetyl AMP in the intracellular. acetyl adenylate:CoA acetyltransferase (EC 6.2.1.1), encoded by TMO_0095 or TMO_0622 or TMO_0846 or TMO_1574 or TMO_a0524.
- pyruvate + ATP + phosphate ⇌ H(+) + diphosphate(3-) + AMP + phosphoenolpyruvate in the intracellular. ATP:pyruvate,phosphate phosphotransferase (EC 2.7.9.1), encoded by TMO_1662 or TMO_c0793.
- pyruvate + ATP ⇌ H(+) + ADP + phosphoenolpyruvate in the intracellular. ATP:pyruvate 2-O-phosphotransferase (EC 2.7.1.40), encoded by TMO_1896 or TMO_1842.
- pyruvate + ribonucleoside triphosphate ⇌ ribonucleoside diphosphate + phosphoenolpyruvate in the intracellular. NTP:pyruvate O2-phosphotransferase (EC 2.7.1.40), encoded by TMO_1896.
- CO(2) + ADP + phosphoenolpyruvate ⇌ ATP + oxaloacetate in the intracellular. ATP:oxaloacetate carboxy-lyase (transphosphorylating;phosphoenolpyruvate-forming) (EC 4.1.1.49), encoded by TMO_0414.
- pyruvate + (S)-malate ⇌ (S)-lactate + oxaloacetate in the intracellular. (S)-Lactate:oxaloacetate oxidoreductase (EC 1.1.99.7), encoded by TMO_0463.
- 2 H(+) + pyruvate + 2 ferrocytochrome c ⇌ (S)-lactate + 2 ferricytochrome c in the intracellular. (S)-Lactate:ferricytochrome-c 2-oxidoreductase (EC 1.1.2.3), encoded by TMO_0463.
- H(+) + NADH(2-) + pyruvate ⇌ (S)-lactate + NAD(+) in the intracellular. (S)-Lactate:NAD+ oxidoreductase (EC 1.1.1.27), encoded by TMO_0463.
- H(+) + NADH(2-) + Enzyme N6-(lipoyl)lysine ⇌ dihydrolipoylprotein + NAD(+) in the intracellular. enzyme N6-(dihydrolipoyl)lysine:NAD+ oxidoreductase (EC 1.8.1.4), encoded by TMO_3004 or TMO_b0193 or TMO_3005 or TMO_3006 or TMO_b0190 or TMO_b0191 or TMO_b0192 or TMO_0554 or TMO_0555 or TMO_1715 or TMO_1716 or TMO_1717 or TMO_b0341 or TMO_c0851 or TMO_c0852 or TMO_c0853 or TMO_c0892.
- H(+) + NADH(2-) + acetyl-CoA(4-) ⇌ CoA + acetaldehyde + NAD(+) in the intracellular. acetaldehyde:NAD+ oxidoreductase (CoA-acetylating) (EC 1.2.1.10), encoded by TMO_b0122.
- H(+) + NADH(2-) + methylglyoxal ⇌ NAD(+) + (R)-lactaldehyde in the intracellular. (R)-Lactaldehyde:NAD+ oxidoreductase (EC 1.1.1.21, 1.1.1.78, 1.1.1.79), encoded by TMO_0274 or TMO_1177 or TMO_b0269.
- H(+) + oxaloacetate + GTP ⇌ CO(2) + GDP(2-) + phosphoenolpyruvate in the intracellular. GTP:oxaloacetate carboxy-lyase (adding GTP;phosphoenolpyruvate-forming) (EC 4.1.1.32), encoded by TMO_0414.
- H(+) + CO(2) + reduced ferredoxin + acetyl-CoA(4-) ⇌ CoA + oxidized ferredoxin + pyruvate in the intracellular. pyruvate:ferredoxin 2-oxidoreductase (CoA-acetylating) (EC 1.2.7.-, 1.2.7.1), encoded by TMO_0554 or TMO_0555 or TMO_1715 or TMO_1716 or TMO_1717 or TMO_3004 or TMO_b0193 or TMO_b0341 or TMO_c0851 or TMO_c0852 or TMO_c0853 or TMO_c0892.
- CoA + pyruvate ⇌ acetyl-CoA(4-) + formate in the intracellular. Acetyl-CoA:formate C-acetyltransferase (EC 1.97.1.4, 2.3.1.54), encoded by TMO_0554 or TMO_0555 or TMO_1715 or TMO_1716 or TMO_1717 or TMO_3004 or TMO_b0193 or TMO_b0341 or TMO_c0851 or TMO_c0852 or TMO_c0853 or TMO_c0892.
- H2O + acetyl-CoA(4-) + 3-methyl-2-oxobutanoate ⇌ H(+) + CoA + (2S)-2-isopropylmalate(2-) in the intracellular. acetyl-CoA:3-methyl-2-oxobutanoate C-acetyltransferase (thioester-hydrolysing, carboxymethyl-forming) (EC 2.3.3.13, 4.1.3.12), encoded by TMO_0760 or TMO_2294 or TMO_b0581.
- H(+) + malonyl-CoA(5-) + ADP + phosphate ⇌ acetyl-CoA(4-) + ATP + bicarbonate in the intracellular. Acetyl-CoA:carbon-dioxide ligase (ADP-forming) (EC 6.4.1.2), encoded by TMO_0351 or TMO_1151 or TMO_3236 or TMO_c0732 or TMO_c0733.
- CoA + acetate + ATP ⇌ acetyl-CoA(4-) + ADP + phosphate in the intracellular. Acetate:CoA ligase (ADP-forming) (EC 6.2.1.13), encoded by TMO_0095 or TMO_0622 or TMO_0846 or TMO_1574 or TMO_a0524.
- H2O + pyruvate + ATP ⇌ 2 H(+) + AMP + phosphoenolpyruvate + phosphate in the intracellular. ATP:pyruvate,water phosphotransferase (EC 2.7.9.2), encoded by TMO_1896.
- H(+) + CO(2) + phosphoenolpyruvate + IDP ⇌ ITP(3-) + oxaloacetate in the intracellular. ITP:oxaloacetate carboxy-lyase (adding ITP; phosphoenolpyruvate-forming) (EC 4.1.1.32, 4.1.1.49), encoded by TMO_0414.
- H(+) + oxaloacetate + NADPH ⇌ NADP(+) + (S)-malate in the intracellular. (S)-malate:NADP+ oxidoreductase (EC 1.1.1.299, 1.1.1.82), encoded by TMO_3009.
- acetyl phosphate(2-) + phosphate ⇌ diphosphate(3-) + acetate in the intracellular. diphosphate:acetate phosphotransferase (EC 2.7.2.12), encoded by TMO_2568.
- H2O + acetyl phosphate(2-) ⇌ H(+) + acetate + phosphate in the intracellular. Acetyl phosphate phosphohydrolase (EC 3.6.1.7), encoded by TMO_2596.
- methylglyoxal + glutathione ⇌ (R)-S-lactoylglutathionate(1-) in the intracellular. (R)-S-Lactoylglutathione methylglyoxal-lyase (isomerizing) (EC 4.4.1.5), encoded by TMO_a0393 or TMO_b0203 or TMO_b0516.
- H(+) + (R)-lactate + glutathione ⇌ (R)-S-lactoylglutathionate(1-) + H2O in the intracellular. (R)-S-Lactoylglutathione hydrolase (EC 3.1.2.6), encoded by TMO_0149.
- succinate(2-) + Ubiquinone ⇌ Ubiquinol + fumarate(2-) in the intracellular. Succinate:ubiquinone oxidoreductase (EC 1.3.5.1), encoded by TMO_3273 or TMO_3274 or TMO_3275 or TMO_3276 or TMO_a0396.

Genes: TMO_0554, TMO_0555, TMO_1716, TMO_1717, TMO_b0341, TMO_c0851, TMO_c0852, TMO_c0892, TMO_0559, TMO_0603, TMO_b0061, TMO_b0301, TMO_c0314, TMO_d0067, TMO_d0068, TMO_1715, TMO_3004, TMO_b0193, TMO_c0853, TMO_1896, TMO_1842, TMO_3005, TMO_3006, TMO_b0190, TMO_b0191, TMO_b0192, TMO_0081, TMO_3009, TMO_0154, TMO_2084, TMO_2578, TMO_a0517, TMO_b0560, TMO_c0429, TMO_0760, TMO_2294, TMO_b0581, TMO_b0122, TMO_2568, TMO_0414, TMO_1662, TMO_c0793, TMO_a0393, TMO_b0203, TMO_b0516, TMO_0149, TMO_2592, TMO_3502, TMO_0463, TMO_b0156, TMO_0095, TMO_0622, TMO_0846, TMO_1574, TMO_a0524, TMO_0351, TMO_1151, TMO_3236, TMO_c0732, TMO_c0733, TMO_0274, TMO_1177, TMO_b0269, TMO_2596, TMO_3273, TMO_3274, TMO_3275, TMO_3276, TMO_a0396

Subsystem: Pyruvate metabolism